AGORA2 Helicobacter pylori HP260ASii: Folate metabolism
Organism: Helicobacter pylori HP260ASii
25 reactions and 20 genes.
Reactions are grouped by the subsystem they have in other AGORA2 strains.

1. 4-amino-4-deoxychorismate synthase (ADCS), EC 2.6.1.85
   chorismate + L-glutamine -> 4-amino-4-deoxychorismate + L-glutamate  (cytoplasm)
   Genes: 1159078.3.1340_21.peg or 1159078.3.640_22.peg

2. 4-aminobenzoate synthase (ADCL), EC 4.1.3.38
   4-amino-4-deoxychorismate -> 4-Aminobenzoate + H+ + Pyruvate  (cytoplasm)
   Genes: 1159078.3.640_22.peg

3. dihydropteroate synthase (DHPS), EC 2.5.1.15
   2-Amino-4-hydroxy-6-hydroxymethyl-7,8-dihydropteridine + 4-Aminobenzoate -> Dihydropteroate + H2O  (cytoplasm)
   Genes: WP_001952386.1 or HMPREF1450_RS06660 or WP_001952794.1

4. dihydrofolate synthase (DHFS), EC 6.3.2.12
   ATP + Dihydropteroate + L-glutamate -> ADP + 7,8-Dihydrofolate + H+ + phosphate  (cytoplasm)
   Genes: 1159078.3.974_11_19.peg

5. dihydrofolate reductase (DHFOR2), EC 1.5.1.3
   7,8-Dihydrofolate + NADP+ <-> Folate + NADPH  (cytoplasm)
   Genes: HMPREF1450_RS06660

6. Dihydrofolate Reductase (DHFR), EC 1.5.1.3
   7,8-Dihydrofolate + H+ + NADPH <-> NADP+ + 5,6,7,8-Tetrahydrofolate  (cytoplasm)
   Genes: 1159078.3.1584_13.peg

7. 5-Formyltetrahydrofolate:L-glutamate N-formiminotransferase (5MTHFGLUNFT)
   5-formyltetrahydrofolate(2-) + L-glutamate <-> H+ + N-Formyl-L-glutamate + 5,6,7,8-Tetrahydrofolate  (cytoplasm)
   Genes: HMPREF1450_RS05690 or WP_025448815.1

8. TetrahydrofolateL-glutamate gamma-ligase (ADP-forming) (FPGS_tm), EC 6.3.2.17
   ATP + L-glutamate + 5,6,7,8-Tetrahydrofolate -> ADP + H+ + phosphate + Tetrahydrofolyl-[Glu](2)  (cytoplasm)
   Genes: 1159078.3.974_11_19.peg

9. Glutamate formiminotransferase (EC 2.1.2.5) @ Glutamate formyltransferase (GLUFORT)
   5-Formiminotetrahydrofolate + L-glutamate <-> N-Formimidoyl-L-glutamate + H+ + 5,6,7,8-Tetrahydrofolate  (cytoplasm)
   Genes: WP_025448815.1 or HMPREF1450_RS05690

10. dihydropteroate synthase (FOLD3), EC 2.5.1.15
   2-Amino-4-hydroxy-6-hydroxymethyl-7,8-dihydropteridine diphosphate + 4-Aminobenzoate -> Dihydropteroate + Diphosphate  (cytoplasm)
   Genes: 1159078.3.1584_13.peg

11. Folylpolyglutamate Synthetase (10Fthf) (FPGS7), EC 6.3.2.17
   10-Formyltetrahydrofolate + ATP + 4 L-glutamate -> 10-formyltetrahydrofolate-[Glu](5) + ADP + 3 H2O + H+ + phosphate  (cytoplasm)
   Genes: HMPREF1450_RS03130 and HMPREF1450_RS03130

12. Meso-diaminopimelate D-dehydrogenase (DAPMDH), EC 1.4.1.16
   meso-2,6-Diaminoheptanedioate + H2O + NADP+ <-> H+ + L-2-Amino-6-oxopimelate + NADPH + Ammonium  (cytoplasm)
   Genes: 1159078.3.643.peg

13. Dihydroneopterin triphosphate pyrophosphatase (DNTPPA), EC 3.6.1.-
   7,8-dihydroneopterin 3-triphosphate(4-) + H2O -> Dihydroneopterin monophosphate + H+ + Diphosphate  (cytoplasm)

14. Dihydroneopterin monophosphate dephosphorylase (DNMPPA), EC 3.6.1.-
   Dihydroneopterin monophosphate + H2O -> Dihydroneopterin + phosphate  (cytoplasm)

15. dihydroneopterin aldolase (DHNPA), EC 4.1.2.25
   Dihydroneopterin -> 2-Amino-4-hydroxy-6-hydroxymethyl-7,8-dihydropteridine + glycolaldehyde  (cytoplasm)
   Genes: 1159078.3.109_7.peg or 1159078.3.1151_7.peg

16. 2-amino-4-hydroxy-6-hydroxymethyldihydropteridine diphosphokinase (HPPK), EC 2.7.6.3
   2-Amino-4-hydroxy-6-hydroxymethyl-7,8-dihydropteridine + ATP -> 2-Amino-4-hydroxy-6-hydroxymethyl-7,8-dihydropteridine diphosphate + AMP + H+  (cytoplasm)
   Genes: 1159078.3.522.peg

17. 5-Formethyltetrahydrofolate Cyclo-Ligase (FTHFCL), EC 6.3.3.2
   5-formyltetrahydrofolate(2-) + ATP -> ADP + 5,10-Methenyltetrahydrofolate + phosphate  (cytoplasm)
   Genes: HMPREF1450_RS02645 or WP_001952619.1

18. Methenyltetrahydrofolate Cyclohydrolase (MTHFC), EC 3.5.4.9
   H2O + 5,10-Methenyltetrahydrofolate <-> 10-Formyltetrahydrofolate + H+  (cytoplasm)
   Genes: HMPREF1450_RS06350 and HMPREF1450_RS06350

19. formyltetrahydrofolate deformylase (FTHFD), EC 3.5.1.10
   10-Formyltetrahydrofolate + H2O -> Formate + H+ + 5,6,7,8-Tetrahydrofolate  (cytoplasm)
   Genes: HMPREF1450_RS07725 or WP_025448722.1

20. Methylenetetrahydrofolate Dehydrogenase (NADP) (MTHFD), EC 1.5.1.5
   5,10-Methylenetetrahydrofolate + NADP+ <-> 5,10-Methenyltetrahydrofolate + NADPH  (cytoplasm)
   Genes: HMPREF1450_RS06350 and HMPREF1450_RS06350

21. GTP 7, 8-8, 9-Dihydrolase (r0120), EC 3.5.4.16
   GTP + H2O -> Formamidopyrimidine nucleoside triphosphate  (cytoplasm)
   Genes: HMPREF1450_RS06295

22. Formamidopyrimidine Nucleoside Triphosphate 7, 8-8, 9-Dihydrolase (r0775), EC 3.5.4.16
   Formamidopyrimidine nucleoside triphosphate + H2O -> 2,5-Diaminopyrimidine nucleoside triphosphate + Formate + H+  (cytoplasm)
   Genes: HMPREF1450_RS06295

23. GTP 7, 8-8, 9-Dihydrolase (r0777), EC 3.5.4.16
   2,5-Diaminopyrimidine nucleoside triphosphate -> 2,5-Diamino-6-(5-triphosphoryl-3,4-trihydroxy-2-oxopentyl)- amino-4-oxopyrimidine  (cytoplasm)
   Genes: HMPREF1450_RS06295

24. 2-Amino-4-Hydroxy-6- (Erythro-1, 2, 3-Trihydroxypropyl) Dihydropteridine Triphosphate 7, 8-8, 9-Dihydrolase (r0708), EC 3.5.4.16
   7,8-dihydroneopterin 3-triphosphate(4-) + H2O -> 2,5-Diamino-6-(5-triphosphoryl-3,4-trihydroxy-2-oxopentyl)- amino-4-oxopyrimidine  (cytoplasm)
   Genes: HMPREF1450_RS06295

25. 5-Methyltetrahydrofolate:NAD+ Oxidoreductase / Ec:1.5.1.20 (r0792)
   5-Methyltetrahydrofolate + NAD+ <-> 2 H+ + 5,10-Methylenetetrahydrofolate + NADH  (cytoplasm)